Path2Models BMID000000141612: Fatty acid elongation
Organism: Sulfolobus solfataricus (strain ATCC 35092 / DSM 1617 / JCM 11322 / P2)
8 reactions and 17 genes.
The model assigns no subsystems; reactions are grouped by the KEGG pathway of their KEGG reaction, so a group may be only a fragment of its pathway. Arrows are two-way because the pipeline did not curate directions.

1. butanoyl-CoA:acetyl-CoA C-butanoyltransferase, EC 2.3.1.155, 2.3.1.16, 2.3.1.9
   CoA + 3-oxohexanoyl-CoA ⇌ acetyl-CoA(4-) + butanoyl-CoA  (intracellular)
   Genes: SSO_RS10050 [SSO2061] or SSO_RS10055 [SSO2062] or SSO_RS11560 [SSO2377] or SSO_RS12130 [SSO2496] or SSO_RS12740 [SSO2625] or SSO_RS13945 [SSO2874] or SSO_RS02680 [SSO0534] or SSO_RS13070 [SSO2697]

2. Hexanoyl-CoA:acetyl-CoA C-acyltransferase, EC 2.3.1.155, 2.3.1.16, 2.3.1.9
   CoA + 3-oxooctanoyl-CoA ⇌ acetyl-CoA(4-) + hexanoyl-CoA  (intracellular)
   Genes: SSO_RS02680 [SSO0534] or SSO_RS13070 [SSO2697]

3. Octanoyl-CoA:acetyl-CoA C-acyltransferase, EC 2.3.1.155, 2.3.1.16, 2.3.1.9
   CoA + 3-oxodecanoyl-CoA ⇌ acetyl-CoA(4-) + octanoyl-CoA(4-)  (intracellular)
   Genes: SSO_RS02680 [SSO0534] or SSO_RS13070 [SSO2697]

4. Decanoyl-CoA:acetyl-CoA C-acyltransferase, EC 2.3.1.155, 2.3.1.16, 2.3.1.9
   CoA + 3-oxolauroyl-CoA ⇌ acetyl-CoA(4-) + decanoyl-CoA  (intracellular)
   Genes: SSO_RS02680 [SSO0534] or SSO_RS13070 [SSO2697]

5. Lauroyl-CoA:acetyl-CoA C-acyltransferase, EC 2.3.1.155, 2.3.1.16, 2.3.1.9
   CoA + 3-oxotetradecanoyl-CoA ⇌ acetyl-CoA(4-) + lauroyl-CoA(4-)  (intracellular)
   Genes: SSO_RS02680 [SSO0534] or SSO_RS13070 [SSO2697]

6. myristoyl-CoA:acetylCoA C-myristoyltransferase, EC 2.3.1.155, 2.3.1.16, 2.3.1.9
   CoA + 3-oxopalmitoyl-CoA(4-) ⇌ acetyl-CoA(4-) + myristoyl-CoA(4-)  (intracellular)
   Genes: SSO_RS02680 [SSO0534] or SSO_RS13070 [SSO2697]

7. Palmitoyl-CoA hydrolase, EC 3.1.2.2, 3.1.2.22
   H2O + palmitoyl-CoA ⇌ H(+) + palmitate + CoA  (intracellular)
   Genes: SSO_RS01835 [SSO0369] or SSO_RS14860 [SSO3064]

8. (S)-Hydroxydecanoyl-CoA hydro-lyase, EC 4.2.1.17, 4.2.1.74
   H2O + trans-dec-2-enoyl-CoA ⇌ (S)-3-hydroxydecanoyl-CoA  (intracellular)
   Genes: MetaCyc_GCH2_48_MONOMER or MetaCyc_GCH2_621_MONOMER or MetaCyc_GCH2_1232_MONOMER or MetaCyc_GCH2_1888_MONOMER or MetaCyc_GCH2_2350_MONOMER or MetaCyc_GCH2_2429_MONOMER or MetaCyc_GCH2_2430_MONOMER